ecoli (jotech/gapseq): 2-methylcitrate cycle I
Organism: an organism or community that the file does not name
8 reactions and 8 genes.

reaction | equation | compartment | EC | gene rule | PMID
rxn00289_c0: (2S,3R)-3-hydroxybutane-1,2,3-tricarboxylate pyruvate-lyase (succinate-forming) | Methylisocitrate <=> Pyruvate + Succinate | cytosol | 4.1.3.30 | NP_414865.1 or NP_418439.1 | -
rxn09402_c0: methyisocitrate lyase, mitochondrial | 2-Methylcitrate <=> Pyruvate + Succinate | cytosol | 4.1.3.30 | NP_414865.1 or NP_418439.1 | -
rxn00674_c0: Propanoate:CoA ligase (AMP-forming) | ATP + CoA + Propionate => PPi + H+ + AMP + Propionyl-CoA | cytosol | 6.2.1.17 | NP_414869.1 or NP_418493.1 | -
rxn00679_c0: propanoyl-CoA:oxaloacetate C-propanoyltransferase (thioester-hydrolysing, 1-carboxyethyl-forming) | H2O + Oxaloacetate + Propionyl-CoA => H+ + CoA + 2-Methylcitrate | cytosol | 2.3.3.5 | NP_414867.1 | -
rxn03060_c0: 2-Hydroxybutane-1,2,3-tricarboxylate hydro-lyase | 2-Methylcitrate <=> H2O + cis-2-Methylaconitate | cytosol | 4.2.1.79 | NP_414868.1 | -
rxn03061_c0: (2S,3R)-3-Hydroxybutane-1,2,3-tricarboxylate hydro-lyase | Methylisocitrate <=> H2O + cis-2-Methylaconitate | cytosol | 4.2.1.99 | NP_414660.1 or NP_415792.1 | -
rxn00986_c0: ATP:propanoate adenylyltransferase | ATP + Propionate => PPi + Propionyladenylate | cytosol | 6.2.1.17 | NP_414869.1 or NP_418493.1 | -
rxn00675_c0: Propionyladenylate:CoA propionyltransferase | CoA + Propionyladenylate => H+ + AMP + Propionyl-CoA | cytosol | 6.2.1.17 | NP_414869.1 or NP_418493.1 | -